dopamine degradation in an organism or community that the file does not name
Subsystem of B_wexlerae (DriesClose/Validation-PaRMMoSaHN), a genome-scale metabolic model of an organism or community that the file does not name. It holds 43 reactions and 2 genes.

- H2O + NADP + 2,5-Dioxopentanoate <-> 2 H+ + 2-Oxoglutarate + NADPH in the cytosol. 2,5-dioxopentanoate:NADP+ 5-oxidoreductase (EC 1.2.1.3, 1.1.1.70), encoded by KMAKEL_18435.
- H2O + NAD + Acetaldehyde -> 2 H+ + NADH + Acetate in the cytosol. Acetaldehyde:NAD+ oxidoreductase (EC 1.2.1.3, 1.1.1.70), encoded by KMAKEL_18435.
- 2 H+ + NADH + beta-Alanine <-> H2O + NAD + 3-Aminopropanal in the cytosol. 3-aminopropanal:NAD+ oxidoreductase (EC 1.2.1.3, 1.1.1.70), encoded by KMAKEL_18435.
- H2O + NAD + D-Glyceraldehyde -> 2 H+ + NADH + Glycerate in the cytosol. D-Glyceraldehyde:NAD+ oxidoreductase (EC 1.2.1.3, 1.1.1.70), encoded by KMAKEL_18435.
- H2O + NADP + 4-Aminobutanal -> 2 H+ + NADPH + GABA in the cytosol. 4-Aminobutyraldehyde:NAD+ oxidoreductase (EC 1.2.1.3, 1.1.1.70), encoded by KMAKEL_18435.
- H2O + O2 + Tryptamine -> H2O2 + NH3 + Indoleacetaldehyde in the cytosol. Tryptamine:oxygen oxidoreductase(deaminating)(flavin-containing) (EC 1.4.3.4, 1.4.3.9), encoded by KMAKEL_15475.
- H2O + NAD + Indoleacetaldehyde <-> 2 H+ + NADH + Indoleacetate in the cytosol. Indole-3-acetaldehyde:NAD+ oxidoreductase (EC 1.2.1.3, 1.1.1.70), encoded by KMAKEL_18435.
- H2O + O2 + Tyramine -> H2O2 + NH3 + 4-Hydroxyphenylacetaldehyde in the cytosol. Tyramine:oxygen oxidoreductase(deaminating)(flavin-containing) (EC 1.4.3.4, 1.4.3.9), encoded by KMAKEL_15475.
- H2O + O2 + Aminoacetone -> H2O2 + NH3 + 2-Oxopropanal in the cytosol. Aminoacetone:oxygen oxidoreductase(deaminating)(flavin-containing) (EC 1.4.3.4, 1.4.3.9), encoded by KMAKEL_15475.
- H2O + O2 + Arterenol -> H2O2 + NH3 + 3,4-Dihydroxymandelaldehyde in the cytosol. 4-[(1R)-2-Amino-1-hydroxyethyl]-1,2-benzenediol:oxygen oxidoreductase(deaminating)(flavin-containing) (EC 1.4.3.4, 1.4.3.9), encoded by KMAKEL_15475.
- H2O + NAD + 3,4-Dihydroxymandelaldehyde <-> 2 H+ + NADH + Dihydroxymandelic acid in the cytosol. 3,4-Dihydroxymandelaldehyde:NAD+ oxidoreductase (EC 1.2.1.3, 1.1.1.70), encoded by KMAKEL_18435.
- H2O + NAD + 4-Aminobutanal -> 2 H+ + NADH + GABA in the cytosol. 4-aminobutanal:NAD+ 1-oxidoreductase (EC 1.2.1.3, 1.1.1.70), encoded by KMAKEL_18435.
- H2O + O2 + Phenethylamine -> H2O2 + NH3 + alpha-Tolualdehyde in the cytosol. Phenethylamine:oxygen oxidoreductase (deaminating) (EC 1.4.3.4, 1.4.3.9), encoded by KMAKEL_15475.
- H2O + O2 + Serotonin -> H2O2 + NH3 + 5-Hydroxyindoleacetaldehyde in the cytosol. 5-Hydroxytryptamine:oxygen oxidoreductase(deaminating)(flavin-containing) (EC 1.4.3.4, 1.4.3.9), encoded by KMAKEL_15475.
- H2O + NAD + 5-Hydroxyindoleacetaldehyde <-> 2 H+ + NADH + 5-Hydroxyindoleacetate in the cytosol. 5-Hydroxyindoleacetaldehyde:NAD+ oxidoreductase (EC 1.2.1.3, 1.1.1.70), encoded by KMAKEL_18435.
- H2O + O2 + L-Adrenaline -> H2O2 + Methanamine + 3,4-Dihydroxymandelaldehyde in the cytosol. 4-[(1R)-1-Hydroxy-2-(methylamino)ethyl]-1,2-benzenediol:oxygen oxidoreductase(deaminating)(flavin-containing) (EC 1.4.3.4, 1.4.3.9), encoded by KMAKEL_15475.
- H2O + NAD + 2-Propyn-1-al <-> 2 H+ + NADH + Propynoate in the cytosol. 2-Propyn-1-al:NAD+ oxidoreductase (EC 1.2.1.3, 1.1.1.70), encoded by KMAKEL_18435.
- 2 H2O + NAD + Glucurone -> 3 H+ + NADH + D-Glucarate in the cytosol. D-Glucuronolactone:NAD+ oxidoreductase (EC 1.2.1.3, 1.1.1.70), encoded by KMAKEL_18435.
- H2O + NAD + 4-Trimethylammoniobutanal <-> 2 H+ + NADH + gamma-butyrobetaine in the cytosol. 4-Trimethylammoniobutanal:NAD+ 1-oxidoreductase (EC 1.2.1.3, 1.1.1.70), encoded by KMAKEL_18435.
- H2O + NAD + 3-Oxo-2-methylpropanoate <-> 2 H+ + NADH + Methylmalonate in the cytosol. (S)-Methylmalonate semialdehyde:NAD+ oxidoreductase (EC 1.2.1.3, 1.1.1.70), encoded by KMAKEL_18435.
- H2O + O2 + N-Acetylputrescine -> H2O2 + NH3 + N4-Acetylaminobutanal in the cytosol. N-Acetylputrescine:oxygen oxidoreductase(deaminating)(flavin-containing) (EC 1.4.3.4, 1.4.3.9), encoded by KMAKEL_15475.
- H2O + NAD + N4-Acetylaminobutanal <-> 2 H+ + NADH + 4-Acetamidobutanoate in the cytosol. N4-Acetylaminobutanal:NAD+ oxidoreductase (EC 1.2.1.3, 1.1.1.70), encoded by KMAKEL_18435.
- H2O + NAD + Imidazole acetaldehyde <-> 2 H+ + NADH + 4-Imidazoleacetate in the cytosol. Imidazole acetaldehyde:NAD+ oxidoreductase (EC 1.2.1.3, 1.1.1.70), encoded by KMAKEL_18435.
- H2O + O2 + Dopamine -> H2O2 + NH3 + Protocatechuatealdehyde in the cytosol. 4-(2-Aminoethyl)-1,2-benzenediol:oxygen oxidoreductase(deaminating)(flavin-containing) (EC 1.4.3.4, 1.4.3.9), encoded by KMAKEL_15475.
- H2O + NAD + Protocatechuatealdehyde <-> 2 H+ + NADH + Homoprotocatechuate in the cytosol. 3,4-Dihydroxyphenylacetaldehyde:NAD+ oxidoreductase (EC 1.2.1.3, 1.1.1.70), encoded by KMAKEL_18435.
- H2O + NAD + 3alpha,7alpha-Dihydroxy-5beta-cholestan-26-al <-> 2 H+ + NADH + 3alpha,7alpha-Dihydroxy-5beta-cholestanate in the cytosol. 3alpha,7alpha-Dihydroxy-5beta-cholestan-26-al:NAD+ oxidoreductase (EC 1.2.1.3, 1.1.1.70), encoded by KMAKEL_18435.
- H2O + O2 + 3-Methylhistamine -> H2O2 + NH3 + Methylimidazoleacetaldehyde in the cytosol. N-Methylhistamine:oxygen oxidoreductase (deaminating) (copper-containing) (EC 1.4.3.4, 1.4.3.9), encoded by KMAKEL_15475.
- H2O + O2 + 3-Methoxytyramine -> H2O2 + NH3 + 3-Methoxy-4-hydroxyphenylacetaldehyde in the cytosol. 3-Methoxytyramine:oxygen oxidoreductase (deaminating) (copper-containing) (EC 1.4.3.4, 1.4.3.9), encoded by KMAKEL_15475.
- H2O + O2 + L-Normetanephrine -> H2O2 + NH3 + 3-Methoxy-4-hydroxyphenylglycolaldehyde in the cytosol. L-Normetanephrine:oxygen oxidoreductase (deaminating) (copper-containing) (EC 1.4.3.4, 1.4.3.9), encoded by KMAKEL_15475.
- H2O + NAD + 3-Methoxy-4-hydroxyphenylglycolaldehyde <-> 2 H+ + NADH + Vanillylmandelic acid in the cytosol. 3-Methoxy-4-hydroxyphenylglycolaldehyde:NAD+ oxidoreductase (EC 1.2.1.3, 1.1.1.70), encoded by KMAKEL_18435.
- H2O + O2 + L-Metanephrine -> H2O2 + Methanamine + 3-Methoxy-4-hydroxyphenylglycolaldehyde in the cytosol. L-Metanephrine:oxygen oxidoreductase (deaminating) (flavin-containing) (EC 1.4.3.4, 1.4.3.9), encoded by KMAKEL_15475.
- O2 + 3-Hydroxykynurenamine -> H2O2 + NH3 + Quinoline-4,8-diol in the cytosol. 3-Hydroxykynurenamine:oxygen oxidoreductase(deaminating)(flavin-containing) (EC 1.4.3.4, 1.4.3.9), encoded by KMAKEL_15475.
- O2 + 5-Hydroxykynurenamine -> H2O2 + NH3 + Quinoline-4,6-diol in the cytosol. 5-Hydroxykynurenamine:oxygen oxidoreductase(deaminating)(flavin-containing) (EC 1.4.3.4, 1.4.3.9), encoded by KMAKEL_15475.
- H2O + NAD + 2-Chloroethanal <-> 2 H+ + NADH + Chloroacetic acid in the cytosol. Chloroacetaldehyde:NAD+ oxidoreductase (EC 1.2.1.3, 1.1.1.70), encoded by KMAKEL_18435.
- H2O + NAD + Perillaldehyde <-> 2 H+ + NADH + Perillic acid in the cytosol. Aldehyde:NAD+ oxidoreductase (EC 1.2.1.3, 1.1.1.70), encoded by KMAKEL_18435.
- 3-phosphoadenylylsulfate + Phenol -> H+ + Adenosine 3-5-bisphosphate + Arylsulfate in the cytosol. 3'-Phosphoadenylylsulfate:phenol sulfotransferase (EC 2.8.2.1), no gene assigned.
- H2O + NAD + octanal <-> 2 H+ + NADH + octanoate in the cytosol. 1-octanal dehydrogenase (NAD+) (EC 1.2.1.3, 1.1.1.70), encoded by KMAKEL_18435.
- H2O + NAD + 1-Octanal <-> 2 H+ + NADH + octanoate in the cytosol. fatty aldehyde dehydrogenase (EC 1.2.1.3, 1.1.1.70), encoded by KMAKEL_18435.
- H2O + O2 + Didemethylcitalopram -> H2O2 + NH3 + Citalopram aldehyde in the cytosol. didemethylcitalopram:oxygen oxidoreductase(deaminating)(flavin-containing) (EC 1.4.3.4, 1.4.3.9), encoded by KMAKEL_15475.
- H2O + O2 + Citalopram -> H2O2 + Citalopram aldehyde + (CH3)2NH in the cytosol. Citalopram:oxygen oxidoreductase(deaminating)(flavin-containing) (EC 1.4.3.4, 1.4.3.9), encoded by KMAKEL_15475.
- H2O + O2 + Demethylcitalopram -> H2O2 + Methanamine + Citalopram aldehyde in the cytosol. Demethylcitalopram:oxygen oxidoreductase(deaminating)(flavin-containing) (EC 1.4.3.4, 1.4.3.9), encoded by KMAKEL_15475.
- H2O + NADP + Acetaldehyde -> 2 H+ + NADPH + Acetate in the cytosol. aldehyde dehydrogenase, putative / antiquitin, putative (EC 1.2.1.3, 1.1.1.70), encoded by KMAKEL_18435.
- H2O + NAD + 3-Butyn-1-al <-> 2 H+ + NADH + 3-Butynoate in the cytosol. 3-Butyn-1-al:NAD+ oxidoreductase (EC 1.2.1.3, 1.1.1.70), encoded by KMAKEL_18435.

Genes: KMAKEL_18435, KMAKEL_15475